Cardiolipin Biosynthesis CL(12:0/i-12:0/i-17:0/i-24:0) (SMP0267451)

Organism: Mus musculus
Category: Metabolite Pathway / Metabolic

Reactions among these elements
1. Dihydroxyacetone phosphate + NADH => Glycerol 3-phosphate + NAD; catalysed by Glycerol-3-phosphate dehydrogenase [NAD(+)], cytoplasmic (Gpd1)
2. Lauroyl-CoA + Glycerol 3-phosphate => Coenzyme A + LysoPA(12:0/0:0); catalysed by Glycerol-3-phosphate acyltransferase (Gpam), glycerol-3-phosphate acyltransferase

Proteins
Glycerol-3-phosphate dehydrogenase [NAD(+)], cytoplasmic (Gpd1, P13707); Glycerol-3-phosphate dehydrogenase [NAD(+)], cytoplasmic (Gpd1, Q5DTS5); 1-Acyl-sn-glycerol-3-phosphate acyltransferase epsilon (Agpat5, Q9D1E8); 1-acyl-sn-glycerol-3-phosphate acyltransferase epsilon (Agpat5, Q8CGN6); Phosphatidate cytidylyltransferase 2 (Cds2, Q99L43); Phosphatidate cytidylyltransferase 2 (Cds2, Q6NSU1); CDP-diacylglycerol--glycerol-3-phosphate 3-phosphatidyltransferase, mitochondrial (Pgs1, Q8BHF7); CDP-diacylglycerol--glycerol-3-phosphate 3-phosphatidyltransferase, mitochondrial (Pgs1, Q8R4R7); Phosphatidylglycerophosphatase and protein-tyrosine phosphatase 1 (Ptpmt1, Q66GT5); Phosphatidylglycerophosphatase and protein-tyrosine phosphatase 1 (Ptpmt1, Q9D622); Glycerol-3-phosphate acyltransferase; Cardiolipin synthase

Genes in the diagram
Gpam, Crls1

Metabolites
CDP-DG(i-17:0/i-24:0); Coenzyme A; Cytidine monophosphate; Cytidine triphosphate; Dihydroxyacetone phosphate; Glycerol 3-phosphate; Hydrogen Ion; Isododecanoyl-CoA; Lauroyl-CoA; LysoPA(12:0/0:0); NAD; NADH; PG(16:0/16:0); Phosphate; Pyrophosphate; Water

Description
Cardiolipin (CL) is an important component of the inner mitochondrial membrane where it constitutes about 20% of the total lipid composition. It is essential for the optimal function of numerous enzymes that are involved in mitochondrial energy metabolism (Wikipedia). Cardiolipin biosynthesis occurs mainly in the mitochondria, but there also exists an alternative synthesis route for CDP-diacylglycerol that takes place in the endoplasmic reticulum. This second route may supplement this pathway. All membrane-localized enzymes are coloured dark green in the image. First, dihydroxyacetone phosphate (or glycerone phosphate) from glycolysis is used by the cytosolic enzyme glycerol-3-phosphate dehydrogenase [NAD(+)] to synthesize sn-glycerol 3-phosphate. Second, the mitochondrial outer membrane enzyme glycerol-3-phosphate acyltransferase esterifies an acyl-group to the sn-1 position of sn-glycerol 3-phosphate to form 1-acyl-sn-glycerol 3-phosphate (lysophosphatidic acid or LPA). Third, the enzyme 1-acyl-sn-glycerol-3-phosphate acyltransferase converts LPA into phosphatidic acid (PA or 1,2-diacyl-sn-glycerol 3-phosphate) by esterifying an acyl-group to the sn-2 position of the glycerol backbone. PA is then transferred to the inner mitochondrial membrane to continue cardiolipin synthesis. Fourth, magnesium-dependent phosphatidate cytidylyltransferase catalyzes the conversion of PA into CDP-diacylglycerol. Fifth, CDP-diacylglycerol--glycerol-3-phosphate 3-phosphatidyltransferase synthesizes phosphatidylglycerophosphate (PGP). Sixth, phosphatidylglycerophosphatase and protein-tyrosine phosphatase dephosphorylates PGP to form phosphatidylglycerol (PG). Last, cardiolipin synthase catalyzes the synthesis of cardiolipin by transferring a phosphatidyl group from a second CDP-diacylglycerol to PG. It requires a divalent metal cation cofactor.

References
PMID 3027100, PMID 3755721, PMID 3015943, PMID 1721057, PMID 16682971, PMID 16141072